ecModel (SysBioChalmers/EnzymeConstrained_humanModels): Formation and hydrolysis of cholesterol esters
Organism: Homo sapiens
126 reactions and 24 genes.
The model file names no subsystems; reactions are grouped by the subsystem or pathway that their identifiers have in BiGG, VMH, KEGG or MetaCyc, so a group may be only a fragment of its pathway.

- cholesterol-ester pool => 0.0001 cholesterol-ester-10,13,16,19-docosa + 0.0001 cholesterol-ester-10,13,16-docosa + 0.0001 cholesterol-ester-10-hepta + 0.0001 cholesterol-ester-11,14,17-eico + 0.0001 cholesterol-ester-11,14-eicosa + 0.0001 cholesterol-ester-11-docose + 0.0001 cholesterol-ester-11-eico + 0.0001 cholesterol-ester-12,15,18,21-tetracosa + 0.0001 cholesterol-ester-13,16,19-doco + 0.0001 cholesterol-ester-13,16-docosa + 0.0001 cholesterol-ester-13-docose + 0.0001 cholesterol-ester-13-eicose + 0.0001 cholesterol-ester-13-octade + 0.0001 cholesterol-ester-15-tetra + 0.0041 cholesterol-ester-4,7,10,13,16,19-doco + 0.0001 cholesterol-ester-4,7,10,13,16-docosa + 0.0071 cholesterol-ester-5,8,11,14,17-eico + 0.0001 cholesterol-ester-5,8,11-eico + 0.0001 cholesterol-ester-5-tetra + 0.0001 cholesterol-ester-6,9,12,15,18,21-tetra + 0.0001 cholesterol-ester-6,9,12,15,18-tetraco + 0.0001 cholesterol-ester-6,9,12,15-octa + 0.0001 cholesterol-ester-6,9-octa + 0.0001 cholesterol-ester-7,10,13,16,19-docosa + 0.0001 cholesterol-ester-7,10,13,16-docosa + 0.0406 cholesterol-ester-7-hexa + 0.0001 cholesterol-ester-7-octade + 0.0001 cholesterol-ester-7-tetrade + 0.0001 cholesterol-ester-8,11,14,17-eico + 0.0001 cholesterol-ester-8,11-eico + 0.0001 cholesterol-ester-9,12,15,18,21-tetra + 0.0001 cholesterol-ester-9,12,15,18-tetraco + 0.0001 cholesterol-ester-9-eicose + 0.0001 cholesterol-ester-9-heptade + 0.0001 cholesterol-ester-9-octa + 0.0001 cholesterol-ester-9-tetrade + 0.0518 cholesterol-ester-arach + 0.0001 cholesterol-ester-cis-vac + 0.005 cholesterol-ester-dihomo-gamma + 0.0001 cholesterol-ester-docosa + 0.0001 cholesterol-ester-eico + 0.0001 cholesterol-ester-gamma-lin + 0.0001 cholesterol-ester-heneico + 0.0001 cholesterol-ester-hepta + 0.0001 cholesterol-ester-hexacosa + 0.0001 cholesterol-ester-hexecose + 0.0001 cholesterol-ester-laur + 0.5254 cholesterol-ester-lin + 0.0061 cholesterol-ester-linolen + 0.0081 cholesterol-ester-myrist + 0.0001 cholesterol-ester-nanode + 0.1958 cholesterol-ester-ol + 0.138 cholesterol-ester-palm + 0.0001 cholesterol-ester-palmn + 0.0001 cholesterol-ester-penta + 0.0132 cholesterol-ester-stea + 0.0001 cholesterol-ester-tetraco + 0.0001 cholesterol-ester-trico + 0.0001 cholesterol-ester-tridec in the lysosome. HMR_3537, encoded by MGST1 or GSTO2 or GSTP1 or MGST2 or GSTT2 or GSTZ1 or GSTT2B or GSTM1 or GSTM5 or GSTM3 or MGST3 or GSTO1 or HPGDS or GSTM4 or GSTA4 or GSTA3 or GSTA5 or GSTK1 or GSTM2 or GSTA1 or GSTA2.
- cholesterol-ester-4,7,10,13,16,19-doco [lysosome] + H2O [lysosome] + 6.70216e-07 prot_P38571 [extracellular] => cholesterol [lysosome] + DHA [lysosome]. (No1), encoded by LIPA.
- cholesterol-ester-5,8,11,14,17-eico [lysosome] + H2O [lysosome] + 6.70216e-07 prot_P38571 [extracellular] => cholesterol [lysosome] + EPA [lysosome]. (No1), encoded by LIPA.
- cholesterol-ester-7-hexa [lysosome] + H2O [lysosome] + 6.70216e-07 prot_P38571 [extracellular] => 7-palmitoleic acid [lysosome] + cholesterol [lysosome]. (No1), encoded by LIPA.
- cholesterol-ester-arach [lysosome] + H2O [lysosome] + 6.70216e-07 prot_P38571 [extracellular] => arachidonate [lysosome] + cholesterol [lysosome]. (No1), encoded by LIPA.
- cholesterol-ester-dihomo-gamma [lysosome] + H2O [lysosome] + 6.70216e-07 prot_P38571 [extracellular] => cholesterol [lysosome] + dihomo-gamma-linolenate [lysosome]. (No1), encoded by LIPA.
- cholesterol-ester-lin [lysosome] + H2O [lysosome] + 6.70216e-07 prot_P38571 [extracellular] => cholesterol [lysosome] + linoleate [lysosome]. (No1), encoded by LIPA.
- cholesterol-ester-linolen [lysosome] + H2O [lysosome] + 6.70216e-07 prot_P38571 [extracellular] => cholesterol [lysosome] + linolenate [lysosome]. (No1), encoded by LIPA.
- cholesterol-ester-myrist [lysosome] + H2O [lysosome] + 6.70216e-07 prot_P38571 [extracellular] => cholesterol [lysosome] + myristic acid [lysosome]. (No1), encoded by LIPA.
- cholesterol-ester-ol [lysosome] + H2O [lysosome] + 6.70216e-07 prot_P38571 [extracellular] => cholesterol [lysosome] + oleate [lysosome]. (No1), encoded by LIPA.
- cholesterol-ester-palm [lysosome] + H2O [lysosome] + 6.70216e-07 prot_P38571 [extracellular] => cholesterol [lysosome] + palmitate [lysosome]. (No1), encoded by LIPA.
- cholesterol-ester-stea [lysosome] + H2O [lysosome] + 6.70216e-07 prot_P38571 [extracellular] => cholesterol [lysosome] + stearate [lysosome]. (No1), encoded by LIPA.
- cholesterol-ester-laur [endoplasmic reticulum] + H2O [endoplasmic reticulum] + 6.70216e-07 prot_P38571 [extracellular] => cholesterol [endoplasmic reticulum] + lauric acid [endoplasmic reticulum]. (No1), encoded by LIPA.
- cholesterol + lauroyl-CoA => pmet_HMR_3625 in the endoplasmic reticulum. (arm), encoded by SOAT1 or SOAT2.
- cholesterol + tridecanoyl-CoA => pmet_HMR_3626 in the endoplasmic reticulum. (arm), encoded by SOAT1 or SOAT2.
- cholesterol + myristoyl-CoA => pmet_HMR_3627 in the endoplasmic reticulum. (arm), encoded by SOAT1 or SOAT2.
- (9E)-tetradecenoyl-CoA + cholesterol => pmet_HMR_3628 in the endoplasmic reticulum. (arm), encoded by SOAT1 or SOAT2.
- (7Z)-tetradecenoyl-CoA + cholesterol => pmet_HMR_3629 in the endoplasmic reticulum. (arm), encoded by SOAT1 or SOAT2.
- 5-tetradecenoyl-CoA + cholesterol => pmet_HMR_3630 in the endoplasmic reticulum. (arm), encoded by SOAT1 or SOAT2.
- cholesterol + pentadecanoyl-CoA => pmet_HMR_3631 in the endoplasmic reticulum. (arm), encoded by SOAT1 or SOAT2.
- cholesterol + palmitoyl-CoA => pmet_HMR_3632 in the endoplasmic reticulum. (arm), encoded by SOAT1 or SOAT2.
- 7-hexadecenoyl-CoA + cholesterol => pmet_HMR_3633 in the endoplasmic reticulum. (arm), encoded by SOAT1 or SOAT2.
- cholesterol + palmitoleoyl-CoA => pmet_HMR_3634 in the endoplasmic reticulum. (arm), encoded by SOAT1 or SOAT2.
- cholesterol + heptadecanoyl-CoA => pmet_HMR_3635 in the endoplasmic reticulum. (arm), encoded by SOAT1 or SOAT2.
- (10Z)-heptadecenoyl-CoA + cholesterol => pmet_HMR_3636 in the endoplasmic reticulum. (arm), encoded by SOAT1 or SOAT2.
- 9-heptadecenoyl-CoA + cholesterol => pmet_HMR_3637 in the endoplasmic reticulum. (arm), encoded by SOAT1 or SOAT2.
- cholesterol + stearoyl-CoA => pmet_HMR_3638 in the endoplasmic reticulum. (arm), encoded by SOAT1 or SOAT2.
- (13Z)-octadecenoyl-CoA + cholesterol => pmet_HMR_3639 in the endoplasmic reticulum. (arm), encoded by SOAT1 or SOAT2.
- cholesterol + cis-vaccenoyl-CoA => pmet_HMR_3640 in the endoplasmic reticulum. (arm), encoded by SOAT1 or SOAT2.
- cholesterol + oleoyl-CoA => pmet_HMR_3641 in the endoplasmic reticulum. (arm), encoded by SOAT1 or SOAT2.
- (9E)-octadecenoyl-CoA + cholesterol => pmet_HMR_3642 in the endoplasmic reticulum. (arm), encoded by SOAT1 or SOAT2.
- (7Z)-octadecenoyl-CoA + cholesterol => pmet_HMR_3643 in the endoplasmic reticulum. (arm), encoded by SOAT1 or SOAT2.
- (6Z,9Z)-octadecadienoyl-CoA + cholesterol => pmet_HMR_3644 in the endoplasmic reticulum. (arm), encoded by SOAT1 or SOAT2.
- cholesterol + nonadecanoyl-CoA => pmet_HMR_3645 in the endoplasmic reticulum. (arm), encoded by SOAT1 or SOAT2.
- cholesterol + eicosanoyl-CoA => pmet_HMR_3646 in the endoplasmic reticulum. (arm), encoded by SOAT1 or SOAT2.
- (13Z)-eicosenoyl-CoA + cholesterol => pmet_HMR_3647 in the endoplasmic reticulum. (arm), encoded by SOAT1 or SOAT2.
- (11Z)-eicosenoyl-CoA + cholesterol => pmet_HMR_3648 in the endoplasmic reticulum. (arm), encoded by SOAT1 or SOAT2.
- 9-eicosenoyl-CoA + cholesterol => pmet_HMR_3649 in the endoplasmic reticulum. (arm), encoded by SOAT1 or SOAT2.
- (8Z,11Z)-eicosadienoyl-CoA + cholesterol => pmet_HMR_3650 in the endoplasmic reticulum. (arm), encoded by SOAT1 or SOAT2.
- (5Z,8Z,11Z)-eicosatrienoyl-CoA + cholesterol => pmet_HMR_3651 in the endoplasmic reticulum. (arm), encoded by SOAT1 or SOAT2.
- cholesterol + heneicosanoyl-CoA => pmet_HMR_3652 in the endoplasmic reticulum. (arm), encoded by SOAT1 or SOAT2.
- cholesterol + docosanoyl-CoA => pmet_HMR_3653 in the endoplasmic reticulum. (arm), encoded by SOAT1 or SOAT2.
- (13Z)-docosenoyl-CoA + cholesterol => pmet_HMR_3654 in the endoplasmic reticulum. (arm), encoded by SOAT1 or SOAT2.
- (11Z)-docosenoyl-CoA + cholesterol => pmet_HMR_3655 in the endoplasmic reticulum. (arm), encoded by SOAT1 or SOAT2.
- cholesterol + tricosanoyl-CoA => pmet_HMR_3656 in the endoplasmic reticulum. (arm), encoded by SOAT1 or SOAT2.
- cholesterol + tetracosanoyl-CoA => pmet_HMR_3657 in the endoplasmic reticulum. (arm), encoded by SOAT1 or SOAT2.
- (15Z)-tetracosenoyl-CoA + cholesterol => pmet_HMR_3658 in the endoplasmic reticulum. (arm), encoded by SOAT1 or SOAT2.
- cholesterol + hexacosanoyl-CoA => pmet_HMR_3659 in the endoplasmic reticulum. (arm), encoded by SOAT1 or SOAT2.
- cholesterol + hexacosenoyl-CoA => pmet_HMR_3660 in the endoplasmic reticulum. (arm), encoded by SOAT1 or SOAT2.
- cholesterol + linolenoyl-CoA => pmet_HMR_3661 in the endoplasmic reticulum. (arm), encoded by SOAT1 or SOAT2.
- (6Z,9Z,12Z,15Z)-octadecatetraenoyl-CoA + cholesterol => pmet_HMR_3662 in the endoplasmic reticulum. (arm), encoded by SOAT1 or SOAT2.
- (8Z,11Z,14Z,17Z)-eicosatetraenoyl-CoA + cholesterol => pmet_HMR_3663 in the endoplasmic reticulum. (arm), encoded by SOAT1 or SOAT2.
- (5Z,8Z,11Z,14Z,17Z)-eicosapentaenoyl-CoA + cholesterol => pmet_HMR_3664 in the endoplasmic reticulum. (arm), encoded by SOAT1 or SOAT2.
- (7Z,10Z,13Z,16Z,19Z)-docosapentaenoyl-CoA + cholesterol => pmet_HMR_3665 in the endoplasmic reticulum. (arm), encoded by SOAT1 or SOAT2.
- (9Z,12Z,15Z,18Z,21Z)-tetracosapentaenoyl-CoA + cholesterol => pmet_HMR_3666 in the endoplasmic reticulum. (arm), encoded by SOAT1 or SOAT2.
- (6Z,9Z,12Z,15Z,18Z,21Z)-tetracosahexaenoyl-CoA + cholesterol => pmet_HMR_3667 in the endoplasmic reticulum. (arm), encoded by SOAT1 or SOAT2.
- (4Z,7Z,10Z,13Z,16Z,19Z)-docosahexaenoyl-CoA + cholesterol => pmet_HMR_3668 in the endoplasmic reticulum. (arm), encoded by SOAT1 or SOAT2.
- (11Z,14Z,17Z)-eicosatrienoyl-CoA + cholesterol => pmet_HMR_3669 in the endoplasmic reticulum. (arm), encoded by SOAT1 or SOAT2.
- 13,16,19-docosatrienoyl-CoA + cholesterol => pmet_HMR_3670 in the endoplasmic reticulum. (arm), encoded by SOAT1 or SOAT2.
- 10,13,16,19-docosatetraenoyl-CoA + cholesterol => pmet_HMR_3671 in the endoplasmic reticulum. (arm), encoded by SOAT1 or SOAT2.
- 12,15,18,21-tetracosatetraenoyl-CoA + cholesterol => pmet_HMR_3672 in the endoplasmic reticulum. (arm), encoded by SOAT1 or SOAT2.
- cholesterol + linoleoyl-CoA => pmet_HMR_3673 in the endoplasmic reticulum. (arm), encoded by SOAT1 or SOAT2.
- cholesterol + gamma-linolenoyl-CoA => pmet_HMR_3674 in the endoplasmic reticulum. (arm), encoded by SOAT1 or SOAT2.
- cholesterol-ester-tridec [endoplasmic reticulum] + H2O [endoplasmic reticulum] + 6.70216e-07 prot_P38571 [extracellular] => cholesterol [endoplasmic reticulum] + tridecylic acid [endoplasmic reticulum]. (No1), encoded by LIPA.
- cholesterol + dihomo-gamma-linolenoyl-CoA => pmet_HMR_3675 in the endoplasmic reticulum. (arm), encoded by SOAT1 or SOAT2.
- arachidonyl-CoA + cholesterol => pmet_HMR_3676 in the endoplasmic reticulum. (arm), encoded by SOAT1 or SOAT2.
- (7Z,10Z,13Z,16Z)-docosatetraenoyl-CoA + cholesterol => pmet_HMR_3677 in the endoplasmic reticulum. (arm), encoded by SOAT1 or SOAT2.
- (9Z,12Z,15Z,18Z)-tetracosatetraenoyl-CoA + cholesterol => pmet_HMR_3678 in the endoplasmic reticulum. (arm), encoded by SOAT1 or SOAT2.
- (6Z,9Z,12Z,15Z,18Z)-tetracosapentaenoyl-CoA + cholesterol => pmet_HMR_3679 in the endoplasmic reticulum. (arm), encoded by SOAT1 or SOAT2.
- (4Z,7Z,10Z,13Z,16Z)-docosapentaenoyl-CoA + cholesterol => pmet_HMR_3680 in the endoplasmic reticulum. (arm), encoded by SOAT1 or SOAT2.
- (11Z,14Z)-eicosadienoyl-CoA + cholesterol => pmet_HMR_3681 in the endoplasmic reticulum. (arm), encoded by SOAT1 or SOAT2.
- (13Z,16Z)-docosadienoyl-CoA + cholesterol => pmet_HMR_3682 in the endoplasmic reticulum. (arm), encoded by SOAT1 or SOAT2.
- 10,13,16-docosatrienoyl-CoA + cholesterol => pmet_HMR_3683 in the endoplasmic reticulum. (arm), encoded by SOAT1 or SOAT2.
- cholesterol-ester-myrist [endoplasmic reticulum] + H2O [endoplasmic reticulum] + 6.70216e-07 prot_P38571 [extracellular] => cholesterol [endoplasmic reticulum] + myristic acid [endoplasmic reticulum]. (No1), encoded by LIPA.
- cholesterol-ester-9-tetrade [endoplasmic reticulum] + H2O [endoplasmic reticulum] + 6.70216e-07 prot_P38571 [extracellular] => (9E)-tetradecenoic acid [endoplasmic reticulum] + cholesterol [endoplasmic reticulum]. (No1), encoded by LIPA.
- cholesterol-ester-7-tetrade [endoplasmic reticulum] + H2O [endoplasmic reticulum] + 6.70216e-07 prot_P38571 [extracellular] => (7Z)-tetradecenoic acid [endoplasmic reticulum] + cholesterol [endoplasmic reticulum]. (No1), encoded by LIPA.
- cholesterol-ester-5-tetra [endoplasmic reticulum] + H2O [endoplasmic reticulum] + 6.70216e-07 prot_P38571 [extracellular] => cholesterol [endoplasmic reticulum] + physeteric acid [endoplasmic reticulum]. (No1), encoded by LIPA.
- cholesterol-ester-penta [endoplasmic reticulum] + H2O [endoplasmic reticulum] + 6.70216e-07 prot_P38571 [extracellular] => cholesterol [endoplasmic reticulum] + pentadecylic acid [endoplasmic reticulum]. (No1), encoded by LIPA.
- cholesterol-ester-palm [endoplasmic reticulum] + H2O [endoplasmic reticulum] + 6.70216e-07 prot_P38571 [extracellular] => cholesterol [endoplasmic reticulum] + palmitate [endoplasmic reticulum]. (No1), encoded by LIPA.
- cholesterol-ester-7-hexa [endoplasmic reticulum] + H2O [endoplasmic reticulum] + 6.70216e-07 prot_P38571 [extracellular] => 7-palmitoleic acid [endoplasmic reticulum] + cholesterol [endoplasmic reticulum]. (No1), encoded by LIPA.
- cholesterol-ester-palmn [endoplasmic reticulum] + H2O [endoplasmic reticulum] + 6.70216e-07 prot_P38571 [extracellular] => cholesterol [endoplasmic reticulum] + palmitolate [endoplasmic reticulum]. (No1), encoded by LIPA.
- cholesterol-ester-hepta [endoplasmic reticulum] + H2O [endoplasmic reticulum] + 6.70216e-07 prot_P38571 [extracellular] => cholesterol [endoplasmic reticulum] + margaric acid [endoplasmic reticulum]. (No1), encoded by LIPA.
- cholesterol-ester-10-hepta [endoplasmic reticulum] + H2O [endoplasmic reticulum] + 6.70216e-07 prot_P38571 [extracellular] => (10Z)-heptadecenoic acid [endoplasmic reticulum] + cholesterol [endoplasmic reticulum]. (No1), encoded by LIPA.
- cholesterol-ester-9-heptade [endoplasmic reticulum] + H2O [endoplasmic reticulum] + 6.70216e-07 prot_P38571 [extracellular] => 9-heptadecylenic acid [endoplasmic reticulum] + cholesterol [endoplasmic reticulum]. (No1), encoded by LIPA.
- cholesterol-ester-stea [endoplasmic reticulum] + H2O [endoplasmic reticulum] + 6.70216e-07 prot_P38571 [extracellular] => cholesterol [endoplasmic reticulum] + stearate [endoplasmic reticulum]. (No1), encoded by LIPA.
- cholesterol-ester-13-octade [endoplasmic reticulum] + H2O [endoplasmic reticulum] + 6.70216e-07 prot_P38571 [extracellular] => (13Z)-octadecenoic acid [endoplasmic reticulum] + cholesterol [endoplasmic reticulum]. (No1), encoded by LIPA.
- cholesterol-ester-cis-vac [endoplasmic reticulum] + H2O [endoplasmic reticulum] + 6.70216e-07 prot_P38571 [extracellular] => cholesterol [endoplasmic reticulum] + cis-vaccenic acid [endoplasmic reticulum]. (No1), encoded by LIPA.
- cholesterol-ester-ol [endoplasmic reticulum] + H2O [endoplasmic reticulum] + 6.70216e-07 prot_P38571 [extracellular] => cholesterol [endoplasmic reticulum] + oleate [endoplasmic reticulum]. (No1), encoded by LIPA.
- cholesterol-ester-9-octa [endoplasmic reticulum] + H2O [endoplasmic reticulum] + 6.70216e-07 prot_P38571 [extracellular] => cholesterol [endoplasmic reticulum] + elaidate [endoplasmic reticulum]. (No1), encoded by LIPA.
- cholesterol-ester-6,9-octa [endoplasmic reticulum] + H2O [endoplasmic reticulum] + 6.70216e-07 prot_P38571 [extracellular] => (6Z,9Z)-octadecadienoic acid [endoplasmic reticulum] + cholesterol [endoplasmic reticulum]. (No1), encoded by LIPA.
- cholesterol-ester-nanode [endoplasmic reticulum] + H2O [endoplasmic reticulum] + 6.70216e-07 prot_P38571 [extracellular] => cholesterol [endoplasmic reticulum] + nonadecylic acid [endoplasmic reticulum]. (No1), encoded by LIPA.
- cholesterol-ester-eico [endoplasmic reticulum] + H2O [endoplasmic reticulum] + 6.70216e-07 prot_P38571 [extracellular] => cholesterol [endoplasmic reticulum] + eicosanoate [endoplasmic reticulum]. (No1), encoded by LIPA.
- cholesterol-ester-13-eicose [endoplasmic reticulum] + H2O [endoplasmic reticulum] + 6.70216e-07 prot_P38571 [extracellular] => (13Z)-eicosenoic acid [endoplasmic reticulum] + cholesterol [endoplasmic reticulum]. (No1), encoded by LIPA.
- cholesterol-ester-11-eico [endoplasmic reticulum] + H2O [endoplasmic reticulum] + 6.70216e-07 prot_P38571 [extracellular] => cholesterol [endoplasmic reticulum] + cis-gondoic acid [endoplasmic reticulum]. (No1), encoded by LIPA.
- cholesterol-ester-9-eicose [endoplasmic reticulum] + H2O [endoplasmic reticulum] + 6.70216e-07 prot_P38571 [extracellular] => 9-eicosenoic acid [endoplasmic reticulum] + cholesterol [endoplasmic reticulum]. (No1), encoded by LIPA.
- cholesterol-ester-8,11-eico [endoplasmic reticulum] + H2O [endoplasmic reticulum] + 6.70216e-07 prot_P38571 [extracellular] => 8,11-eicosadienoic acid [endoplasmic reticulum] + cholesterol [endoplasmic reticulum]. (No1), encoded by LIPA.
- cholesterol-ester-5,8,11-eico [endoplasmic reticulum] + H2O [endoplasmic reticulum] + 6.70216e-07 prot_P38571 [extracellular] => cholesterol [endoplasmic reticulum] + mead acid [endoplasmic reticulum]. (No1), encoded by LIPA.
- cholesterol-ester-heneico [endoplasmic reticulum] + H2O [endoplasmic reticulum] + 6.70216e-07 prot_P38571 [extracellular] => cholesterol [endoplasmic reticulum] + henicosanoic acid [endoplasmic reticulum]. (No1), encoded by LIPA.
- cholesterol-ester-docosa [endoplasmic reticulum] + H2O [endoplasmic reticulum] + 6.70216e-07 prot_P38571 [extracellular] => behenic acid [endoplasmic reticulum] + cholesterol [endoplasmic reticulum]. (No1), encoded by LIPA.
- cholesterol-ester-13-docose [endoplasmic reticulum] + H2O [endoplasmic reticulum] + 6.70216e-07 prot_P38571 [extracellular] => cholesterol [endoplasmic reticulum] + cis-erucic acid [endoplasmic reticulum]. (No1), encoded by LIPA.
- cholesterol-ester-11-docose [endoplasmic reticulum] + H2O [endoplasmic reticulum] + 6.70216e-07 prot_P38571 [extracellular] => cholesterol [endoplasmic reticulum] + cis-cetoleic acid [endoplasmic reticulum]. (No1), encoded by LIPA.
- cholesterol-ester-trico [endoplasmic reticulum] + H2O [endoplasmic reticulum] + 6.70216e-07 prot_P38571 [extracellular] => cholesterol [endoplasmic reticulum] + tricosanoic acid [endoplasmic reticulum]. (No1), encoded by LIPA.
- cholesterol-ester-tetraco [endoplasmic reticulum] + H2O [endoplasmic reticulum] + 6.70216e-07 prot_P38571 [extracellular] => cholesterol [endoplasmic reticulum] + lignocerate [endoplasmic reticulum]. (No1), encoded by LIPA.
- cholesterol-ester-15-tetra [endoplasmic reticulum] + H2O [endoplasmic reticulum] + 6.70216e-07 prot_P38571 [extracellular] => cholesterol [endoplasmic reticulum] + nervonic acid [endoplasmic reticulum]. (No1), encoded by LIPA.
- cholesterol-ester-hexacosa [endoplasmic reticulum] + H2O [endoplasmic reticulum] + 6.70216e-07 prot_P38571 [extracellular] => cerotic acid [endoplasmic reticulum] + cholesterol [endoplasmic reticulum]. (No1), encoded by LIPA.
- cholesterol-ester-hexecose [endoplasmic reticulum] + H2O [endoplasmic reticulum] + 6.70216e-07 prot_P38571 [extracellular] => cholesterol [endoplasmic reticulum] + ximenic acid [endoplasmic reticulum]. (No1), encoded by LIPA.
- cholesterol-ester-linolen [endoplasmic reticulum] + H2O [endoplasmic reticulum] + 6.70216e-07 prot_P38571 [extracellular] => cholesterol [endoplasmic reticulum] + linolenate [endoplasmic reticulum]. (No1), encoded by LIPA.
- cholesterol-ester-6,9,12,15-octa [endoplasmic reticulum] + H2O [endoplasmic reticulum] + 6.70216e-07 prot_P38571 [extracellular] => cholesterol [endoplasmic reticulum] + stearidonic acid [endoplasmic reticulum]. (No1), encoded by LIPA.
- cholesterol-ester-8,11,14,17-eico [endoplasmic reticulum] + H2O [endoplasmic reticulum] + 6.70216e-07 prot_P38571 [extracellular] => cholesterol [endoplasmic reticulum] + omega-3-arachidonic acid [endoplasmic reticulum]. (No1), encoded by LIPA.
- cholesterol-ester-5,8,11,14,17-eico [endoplasmic reticulum] + H2O [endoplasmic reticulum] + 6.70216e-07 prot_P38571 [extracellular] => cholesterol [endoplasmic reticulum] + EPA [endoplasmic reticulum]. (No1), encoded by LIPA.
- cholesterol-ester-7,10,13,16,19-docosa [endoplasmic reticulum] + H2O [endoplasmic reticulum] + 6.70216e-07 prot_P38571 [extracellular] => cholesterol [endoplasmic reticulum] + DPA [endoplasmic reticulum]. (No1), encoded by LIPA.
- cholesterol-ester-9,12,15,18,21-tetra [endoplasmic reticulum] + H2O [endoplasmic reticulum] + 6.70216e-07 prot_P38571 [extracellular] => (9Z,12Z,15Z,18Z,21Z)-TPA [endoplasmic reticulum] + cholesterol [endoplasmic reticulum]. (No1), encoded by LIPA.
- cholesterol-ester-6,9,12,15,18,21-tetra [endoplasmic reticulum] + H2O [endoplasmic reticulum] + 6.70216e-07 prot_P38571 [extracellular] => (6Z,9Z,12Z,15Z,18Z,21Z)-THA [endoplasmic reticulum] + cholesterol [endoplasmic reticulum]. (No1), encoded by LIPA.
- cholesterol-ester-4,7,10,13,16,19-doco [endoplasmic reticulum] + H2O [endoplasmic reticulum] + 6.70216e-07 prot_P38571 [extracellular] => cholesterol [endoplasmic reticulum] + DHA [endoplasmic reticulum]. (No1), encoded by LIPA.
- cholesterol-ester-11,14,17-eico [endoplasmic reticulum] + H2O [endoplasmic reticulum] + 6.70216e-07 prot_P38571 [extracellular] => (11Z,14Z,17Z)-eicosatrienoic acid [endoplasmic reticulum] + cholesterol [endoplasmic reticulum]. (No1), encoded by LIPA.
- cholesterol-ester-13,16,19-doco [endoplasmic reticulum] + H2O [endoplasmic reticulum] + 6.70216e-07 prot_P38571 [extracellular] => 13,16,19-docosatrienoic acid [endoplasmic reticulum] + cholesterol [endoplasmic reticulum]. (No1), encoded by LIPA.
- cholesterol-ester-lin [endoplasmic reticulum] + H2O [endoplasmic reticulum] + 6.70216e-07 prot_P38571 [extracellular] => cholesterol [endoplasmic reticulum] + linoleate [endoplasmic reticulum]. (No1), encoded by LIPA.
- cholesterol-ester-gamma-lin [endoplasmic reticulum] + H2O [endoplasmic reticulum] + 6.70216e-07 prot_P38571 [extracellular] => cholesterol [endoplasmic reticulum] + gamma-linolenate [endoplasmic reticulum]. (No1), encoded by LIPA.
- cholesterol-ester-dihomo-gamma [endoplasmic reticulum] + H2O [endoplasmic reticulum] + 6.70216e-07 prot_P38571 [extracellular] => cholesterol [endoplasmic reticulum] + dihomo-gamma-linolenate [endoplasmic reticulum]. (No1), encoded by LIPA.
- cholesterol-ester-arach [endoplasmic reticulum] + H2O [endoplasmic reticulum] + 6.70216e-07 prot_P38571 [extracellular] => arachidonate [endoplasmic reticulum] + cholesterol [endoplasmic reticulum]. (No1), encoded by LIPA.
- cholesterol-ester-7,10,13,16-docosa [endoplasmic reticulum] + H2O [endoplasmic reticulum] + 6.70216e-07 prot_P38571 [extracellular] => adrenic acid [endoplasmic reticulum] + cholesterol [endoplasmic reticulum]. (No1), encoded by LIPA.
- cholesterol-ester-9,12,15,18-tetraco [endoplasmic reticulum] + H2O [endoplasmic reticulum] + 6.70216e-07 prot_P38571 [extracellular] => (9Z,12Z,15Z,18Z)-TTA [endoplasmic reticulum] + cholesterol [endoplasmic reticulum]. (No1), encoded by LIPA.
- cholesterol-ester-6,9,12,15,18-tetraco [endoplasmic reticulum] + H2O [endoplasmic reticulum] + 6.70216e-07 prot_P38571 [extracellular] => (6Z,9Z,12Z,15Z,18Z)-TPA [endoplasmic reticulum] + cholesterol [endoplasmic reticulum]. (No1), encoded by LIPA.
- cholesterol-ester-4,7,10,13,16-docosa [endoplasmic reticulum] + H2O [endoplasmic reticulum] + 6.70216e-07 prot_P38571 [extracellular] => (4Z,7Z,10Z,13Z,16Z)-DPA [endoplasmic reticulum] + cholesterol [endoplasmic reticulum]. (No1), encoded by LIPA.
- cholesterol-ester-11,14-eicosa [endoplasmic reticulum] + H2O [endoplasmic reticulum] + 6.70216e-07 prot_P38571 [extracellular] => (11Z,14Z)-eicosadienoic acid [endoplasmic reticulum] + cholesterol [endoplasmic reticulum]. (No1), encoded by LIPA.
- cholesterol-ester-13,16-docosa [endoplasmic reticulum] + H2O [endoplasmic reticulum] + 6.70216e-07 prot_P38571 [extracellular] => (13Z,16Z)-docosadienoic acid [endoplasmic reticulum] + cholesterol [endoplasmic reticulum]. (No1), encoded by LIPA.